Phenylalanine, tyrosine and tryptophan biosynthesis in an organism or community that the file does not name
Subsystem of S21_minglc_871_04-11-2021 (andreas-wagner-uzh/community-assembly-2022), a genome-scale metabolic model of an organism or community that the file does not name. It holds 4 reactions.
The model file names no subsystems; reactions are grouped by the subsystem or pathway that their identifiers have in BiGG, VMH, KEGG or MetaCyc, so a group may be only a fragment of its pathway.

reaction | equation | compartment | EC | gene rule | PMID
R00691: L-Arogenate hydro-lyase (decarboxylating) | Pretyrosine → H2O + CO2 + L-Phenylalanine | cytosol | - | - | -
R07276: L-arogenate:2-oxoglutarate aminotransferase | 2-Oxoglutarate + Pretyrosine ⇌ L-Glutamate + pphn | cytosol | - | - | -
R00985: Chorismate pyruvate-lyase (amino-accepting) | NH3 + chor → H2O + Pyruvate + anth | cytosol | - | - | -
R00733: L-arogenate:NAD+ oxidoreductase | NADP + Pretyrosine → NADPH + CO2 + H+ + L-Tyrosine | cytosol | - | - | -